toluene degradation to benzoate in an organism or community that the file does not name
Subsystem of filtered-Reactions.tbl (DriesClose/Validation-PaRMMoSaHN), a genome-scale metabolic model of an organism or community that the file does not name. It holds 6 reactions and 3 genes.

1. 4-hydroxybenzaldehyde:NAD+ oxidoreductase, EC 1.2.1.64
   H2O + NAD + p-Hydroxybenzaldehyde <-> 2 H+ + NADH + 4-Hydroxybenzoate  (cytosol)
   Genes: EGBHEG_04120 or EGBHEG_26430 or EGBHEG_26450
   KEGG R01293; MetaNetX MNXR105209

2. Benzaldehyde:NAD+ oxidoreductase, EC 1.2.1.29
   H2O + NAD + Benzaldehyde <-> 2 H+ + NADH + Benzoate  (cytosol)
   Genes: EGBHEG_04120 or EGBHEG_26430 or EGBHEG_26450
   KEGG R01419, R01486; MetaNetX MNXR96365

3. p-Methylbenzaldehyde:NADP+ oxidoreductase, EC 1.2.1.28
   H2O + NADP + p-Tolualdehyde <-> 2 H+ + NADPH + Toluate  (cytosol)
   Genes: EGBHEG_04120 or EGBHEG_26430 or EGBHEG_26450
   KEGG R05289; MetaNetX MNXR109459

4. rxn03934, EC 1.2.1.28
   H2O + NADP + o-Tolualdehyde <-> 2 H+ + NADPH + o-Toluate  (cytosol)
   Genes: EGBHEG_04120 or EGBHEG_26430 or EGBHEG_26450
   KEGG R05663; MetaNetX MNXR109745

5. rxn03935, EC 1.2.1.28
   H2O + NADP + m-Tolualdehyde <-> 2 H+ + NADPH + m-toluate  (cytosol)
   Genes: EGBHEG_04120 or EGBHEG_26430 or EGBHEG_26450
   KEGG R05664; MetaNetX MNXR109746

6. 3-hydroxybenzaldehyde:NAD+ oxidoreductase, EC 1.2.1.64
   H2O + NAD + 3-Hydroxybenzaldehyde <-> 2 H+ + NADH + 3-Hydroxybenzoate  (cytosol)
   Genes: EGBHEG_04120 or EGBHEG_26430 or EGBHEG_26450
   KEGG R07667; MetaNetX MNXR111262

Genes: EGBHEG_04120, EGBHEG_26430, EGBHEG_26450